N-Glycan biosynthesis in Yarrowia lipolytica
Subsystem of Genome-scale model of Yarrowia lipolytica W29 (yhong075-sketch/iyali26_gem), a genome-scale metabolic model of Yarrowia lipolytica. It holds 12 reactions and 20 genes.

1. alpha 1,2-mannosyltransferase (R141), EC 2.4.1.132, 2.4.1.131, 2.4.1.257
   beta-D-mannosyldiacetylchitobiosyldiphosphodolichol + GDP-alpha-D-mannose -> alpha-D-mannosyl-beta-D-mannosyldiacetylchitobiosyldiphosphodolichol + GDP + H+_p+1  (Golgi apparatus)
   Genes: COBRAProtein159 or COBRAProtein157 or COBRAProtein155 or YALI1_B02637g or YALI1_E02413g or YALI1_F33246g

2. beta-1,4 mannosyltransferase (R173), EC 2.4.1.142
   GDP-alpha-D-mannose + N,N'-diacetylchitobiosyldiphosphodolichol -> GDP + beta-D-mannosyldiacetylchitobiosyldiphosphodolichol  (cytoplasm)
   Genes: COBRAProtein209

3. Dolichyl-diphosphate phosphohydrolase (R2177), EC 3.6.1.43
   H2O + Dolichyl diphosphate -> 3 H+_p+1 + phosphate + dolichyl phosphate  (cytoplasm)
   Genes: YALI1_D26639g

4. dehydrodolichyl diphosphate to dolichol (lumped dephosphorylation, polyprenol oxidation, polyprenal and dolichal reduction) (R_DOLSYN)
   2 H+_p+1 + NAD + Dehydrodolichol diphosphate + H2O + 2 NADPH -> NADH + diphosphate + 2 NADP(+)_C21H28N7O17P3 + dolichol  (cytoplasm)

5. dolichol kinase (R287), EC 2.7.1.108
   CTP + dolichol -> H+_p+1 + CDP + dolichyl phosphate  (cytoplasm)
   Genes: YALI1_E22718g

6. dolichyl-phosphate D-mannosyltransferase (R288), EC 2.4.1.83, 2.4.1.-, 2.4.1.32
   GDP-alpha-D-mannose [cytoplasm] + dolichyl phosphate [cytoplasm] -> GDP [cytoplasm] + dolichyl D-mannosyl phosphate [endoplasmic reticulum]
   Genes: YALI1_D08050g and YALI1_B07538g and COBRAProtein288

7. dolichyl-phosphate-mannose--protein mannosyltransferase (R289), EC 2.4.1.109
   dolichyl D-mannosyl phosphate -> H+_p+1 + dolichyl phosphate + mannan  (endoplasmic reticulum)
   Genes: YALI1_C32184g or COBRAProtein292 or YALI1_E18121g or YALI1_D13201g

8. GDPmannose:dolichyl-phosphate O-beta-D-mannosyltransferase (R2102), EC 2.4.1.83
   dolichyl phosphate + GDP-mannose -> dolichyl D-mannosyl phosphate + GDP  (endoplasmic reticulum)
   Genes: YALI1_D08050g and YALI1_B07538g and COBRAProtein288

9. UDP-N-Acetyl-D-glucosamine:dolichyl-phosphate N-Acetyl-D-glucosamine phosphotransferase (R2106), EC 2.7.8.15
   dolichyl phosphate + UDP-N-acetyl-D-glucosamine <-> UMP + N-acetyl-D-glucosaminyldiphosphodolichol  (endoplasmic reticulum)
   Genes: YALI1_B21618g

10. UDP-N-Acetyl-D-glucosamine:N-acetyl-D-glucosaminyl diphosphodolichol N-acetyl-D-glucosaminyltransferase (R2105), EC 2.4.1.141
   UDP-N-acetyl-D-glucosamine + N-acetyl-D-glucosaminyldiphosphodolichol -> UDP + N,N-diacetylrhitobiosyldiphosphodolichol  (endoplasmic reticulum)
   Genes: COBRAProtein1015 or YALI1_E39395g

11. UDPglucose:dolichyl-phosphate beta-D-glucosyltransferase (R2138), EC 2.4.1.117
   dolichyl phosphate + UDP-glucose <-> UDP + Dolichyl beta-D-glucosyl phosphate  (endoplasmic reticulum)
   Genes: YALI1_D07696g

12. Dolichyl-diphosphate phosphohydrolase (R2181), EC 3.6.1.43
   H2O + Dolichyl diphosphate -> 3 H+_p+1 + dolichyl phosphate + phosphate  (endoplasmic reticulum)
   Genes: YALI1_D26639g

Genes: COBRAProtein159, COBRAProtein157, COBRAProtein155, YALI1_B02637g, YALI1_E02413g, YALI1_F33246g, COBRAProtein209, YALI1_E22718g, YALI1_D08050g, YALI1_B07538g, COBRAProtein288, YALI1_C32184g, COBRAProtein292, YALI1_E18121g, YALI1_D13201g, COBRAProtein1015, YALI1_E39395g, YALI1_B21618g, YALI1_D07696g, YALI1_D26639g